SRR9274874.asm1 (Gibbons-Lab/2021_microbiome_course_data): Aromatic Compounds Degradation, B Ketoadipate pathway
Organism: an organism or community that the file does not name
5 reactions.
The model file names no subsystems; reactions are grouped by the subsystem or pathway that their identifiers have in BiGG, VMH, KEGG or MetaCyc, so a group may be only a fragment of its pathway.

1. Dehydroshikimate dehydratase (DHSKDH), EC 4.2.1.118
   3-Dehydroshikimate => 3,4-Dihydroxybenzoate + H2O  (cytosol)

2. Protocatechuate 3 4 dioxygenase (PCADYOX), EC 1.13.11.3
   3,4-Dihydroxybenzoate + O2 => Cis,cis-Butadiene-1,2,4-tricarboxylate + 2 H+  (cytosol)

3. 3 carboxy cis cis muconate cycloisomerase (MUCCY_kt), EC 5.5.1.2
   Cis,cis-Butadiene-1,2,4-tricarboxylate + H+ => 4-Carboxymuconolactone  (cytosol)

4. 3-oxoadipate enol-lactone hydrolase (OXOAEL), EC 3.1.1.24
   5-Oxo-4,5-dihydrofuran-2-acetate + H2O => 3-Oxoadipate + H+  (cytosol)

5. 3-oxoadipate CoA-transferase (3OADPCOAT), EC 2.8.3.6
   3-Oxoadipate + Succinyl-CoA => 3-Oxoadipyl-CoA + Succinate  (cytosol)